One subsystem of LPlantarum (Anna-cell/mimeco), a genome-scale metabolic model of an organism or community that the file does not name: 5 reactions and 1 gene.

1. Benzaldehyde:NAD+ oxidoreductase, EC 1.2.1.28
   H2O + NAD + Benzaldehyde ⇌ 2 H+ + NADH + Benzoate  (cytosol)

2. Gentisate aldehyde:NAD+ oxidoreductase, EC 1.2.1.29
   H2O + NAD + Gentisate aldehyde ⇌ 2 H+ + NADH + Gentisate  (cytosol)

3. 4-Hydroxyphenylacetaldehyde:NAD+ oxidoreductase, EC 1.2.1.29
   H2O + NAD + 4-Hydroxyphenylacetaldehyde ⇌ 2 H+ + NADH + 4-Hydroxyphenylacetate  (cytosol)

4. 3,4-Dihydroxyphenylacetaldehyde:NAD+ oxidoreductase, EC 1.2.1.3, 1.1.1.70
   H2O + NAD + Protocatechuatealdehyde ⇌ 2 H+ + NADH + Homoprotocatechuate  (cytosol)
   Genes: WP_022638376.1

5. p-cumic aldehyde:NAD+ oxidoreductase, EC 1.2.1.29
   H2O + NAD + Cuminaldehyde ⇌ 2 H+ + NADH + p-Cumate  (cytosol)

Subsystem: 4-nitrotoluene degradation I